# Cardiolipin Biosynthesis CL(12:0/15:0/16:0/18:2(9Z,11Z)) (SMP0190325)

Organism: Homo sapiens
Category: Metabolite Pathway / Metabolic

## Summary
Cardiolipin (CL) is an important component of the inner mitochondrial membrane where it constitutes about 20% of the total lipid composition. It is essential for the optimal function of numerous enzymes that are involved in mitochondrial energy metabolism (Wikipedia). Cardiolipin biosynthesis occurs mainly in the mitochondria, but there also exists an alternative synthesis route for CDP-diacylglycerol that takes place in the endoplasmic reticulum. This second route may supplement this pathway. All membrane-localized enzymes are coloured dark green in the image. First, dihydroxyacetone phosphate (or glycerone phosphate) from glycolysis is used by the cytosolic enzyme glycerol-3-phosphate dehydrogenase [NAD(+)] to synthesize sn-glycerol 3-phosphate. Second, the mitochondrial outer membrane enzyme glycerol-3-phosphate acyltransferase esterifies an acyl-group to the sn-1 position of sn-glycerol 3-phosphate to form 1-acyl-sn-glycerol 3-phosphate (lysophosphatidic acid or LPA). Third, the enzyme 1-acyl-sn-glycerol-3-phosphate acyltransferase converts LPA into phosphatidic acid (PA or 1,2-diacyl-sn-glycerol 3-phosphate) by esterifying an acyl-group to the sn-2 position of the glycerol backbone. PA is then transferred to the inner mitochondrial membrane to continue cardiolipin synthesis. Fourth, magnesium-dependent phosphatidate cytidylyltransferase catalyzes the conversion of PA into CDP-diacylglycerol. Fifth, CDP-diacylglycerol--glycerol-3-phosphate 3-phosphatidyltransferase synthesizes phosphatidylglycerophosphate (PGP). Sixth, phosphatidylglycerophosphatase and protein-tyrosine phosphatase dephosphorylates PGP to form phosphatidylglycerol (PG). Last, cardiolipin synthase catalyzes the synthesis of cardiolipin by transferring a phosphatidyl group from a second CDP-diacylglycerol to PG. It requires a divalent metal cation cofactor.

## Proteins
Glycerol-3-phosphate dehydrogenase [NAD(+)], cytoplasmic (GPD1, P21695); 1-Acyl-sn-glycerol-3-phosphate acyltransferase epsilon (AGPAT5, Q9NUQ2); Phosphatidate cytidylyltransferase 2 (CDS2, O95674); CDP-diacylglycerol--glycerol-3-phosphate 3-phosphatidyltransferase, mitochondrial (PGS1, Q32NB8); Phosphatidylglycerophosphatase and protein-tyrosine phosphatase 1 (PTPMT1, Q8WUK0); Cardiolipin synthase (CRLS1, Q9UJA2); Glycerol-3-phosphate acyltransferase

## Genes in the diagram
GPAM

## Metabolites
CDP-DG(12:0/15:0); Coenzyme A; Cytidine monophosphate; Cytidine triphosphate; Dihydroxyacetone phosphate; Glycerol 3-phosphate; Hydrogen Ion; Lauroyl-CoA; LysoPA(12:0/0:0); NAD; NADH; PA(12:0/15:0); Pentadecanoyl-CoA; PG(16:0/16:0); PGP(12:0/15:0); Phosphate; Pyrophosphate; Water

## Reactions among these elements
1. Dihydroxyacetone phosphate + NADH => Glycerol 3-phosphate + NAD; enzyme: Glycerol-3-phosphate dehydrogenase [NAD(+)], cytoplasmic (GPD1)
2. Lauroyl-CoA + Glycerol 3-phosphate => Coenzyme A + LysoPA(12:0/0:0); enzyme: Glycerol-3-phosphate acyltransferase (GPAM), glycerol-3-phosphate acyltransferase

## References
PMID 16678169, PMID 21173190, PMID 22409430, PMID 18238778, PMID 16460752, PMID 24549054, PMID 7772607, PMID 14702039, PMID 17974005